# Peptidoglycan biosynthesis - Secondary endosymbiont of Heteropsylla cubana
KEGG pathway sehc00550
Organism: Secondary endosymbiont of Heteropsylla cubana (Prokaryotes > Bacteria > Enterobacteria > unclassified aphid symbionts)
Genes are placed on KEGG's reference pathway by orthology. The organism may not use every step.
Class: Metabolism > Glycan biosynthesis and metabolism

Peptidoglycan is a macromolecule made of long aminosugar strands cross-linked by short peptides. It forms the cell wall in bacteria surrounding the cytoplasmic membrane. The glycan strands are typically comprised of repeating N-acetylglucosamine (GlcNAc) and N-acetylmuramic acid (MurNAc) disaccharides. Each MurNAc is linked to a peptide of three to five amino acid residues. Disaccharide subunits are first assembled on the cytoplasmic side of the bacterial membrane on a polyisoprenoid anchor (lipid I and II). Polymerization of disaccharide subunits by transglycosylases and cross-linking of glycan strands by transpeptidases occur on the other side of the membrane. Bacterial cell wall biosynthesis inhibitors form a major class of antibiotics.

Reactions:
UDP-N-acetyl-alpha-D-glucosamine => UDP-N-acetyl-3-(1-carboxyvinyl)-D-glucosamine. Phosphoenolpyruvate + UDP-N-acetyl-alpha-D-glucosamine <=> UDP-N-acetyl-3-(1-carboxyvinyl)-D-glucosamine + Orthophosphate (R00660, EC 2.5.1.7). Catalysed by UDP-N-acetylglucosamine 1-carboxyvinyltransferase: A35E_00357.
UDP-N-acetyl-3-(1-carboxyvinyl)-D-glucosamine => UDP-N-acetylmuramate. UDP-N-acetylmuramate + NAD+ <=> UDP-N-acetyl-3-(1-carboxyvinyl)-D-glucosamine + NADH + H+ (R03191, EC 1.3.1.98). Catalysed by UDP-N-acetylmuramate dehydrogenase: A35E_00122.
UDP-N-acetylmuramate => UDP-N-acetylmuramoyl-L-alanine. ATP + UDP-N-acetylmuramate + L-Alanine <=> ADP + Orthophosphate + UDP-N-acetylmuramoyl-L-alanine (R03193, EC 6.3.2.8). Catalysed by UDP-N-acetylmuramate--alanine ligase: A35E_00394.
UDP-N-acetylmuramoyl-L-alanine => UDP-N-acetylmuramoyl-L-alanyl-D-glutamate. ATP + UDP-N-acetylmuramoyl-L-alanine + D-Glutamate <=> ADP + Orthophosphate + UDP-N-acetylmuramoyl-L-alanyl-D-glutamate (R02783, EC 6.3.2.9). Catalysed by UDP-N-acetylmuramoylalanine--D-glutamate ligase: A35E_00397.
UDP-N-acetylmuramoyl-L-alanyl-gamma-D-glutamyl-L-lysine + D-Alanyl-D-alanine => UDPMurNAc(oyl-L-Ala-D-gamma-Glu-L-Lys-D-Ala-D-Ala). ATP + UDP-N-acetylmuramoyl-L-alanyl-gamma-D-glutamyl-L-lysine + D-Alanyl-D-alanine <=> ADP + Orthophosphate + UDPMurNAc(oyl-L-Ala-D-gamma-Glu-L-Lys-D-Ala-D-Ala) (R04573, EC 6.3.2.10). Catalysed by UDP-N-acetylmuramoyl-tripeptide--D-alanyl-D-alanine ligase: A35E_00399.
UDPMurNAc(oyl-L-Ala-D-gamma-Glu-L-Lys-D-Ala-D-Ala) + di-trans,poly-cis-Undecaprenyl phosphate => MurAc(oyl-L-Ala-D-gamma-Glu-L-Lys-D-Ala-D-Ala)-diphospho-undecaprenol. UDPMurNAc(oyl-L-Ala-D-gamma-Glu-L-Lys-D-Ala-D-Ala) + di-trans,poly-cis-Undecaprenyl phosphate <=> UMP + MurAc(oyl-L-Ala-D-gamma-Glu-L-Lys-D-Ala-D-Ala)-diphospho-undecaprenol (R05629, EC 2.7.8.13). Catalysed by phospho-N-acetylmuramoyl-pentapeptide-transferase: A35E_00398.
MurAc(oyl-L-Ala-D-gamma-Glu-L-Lys-D-Ala-D-Ala)-diphospho-undecaprenol => Undecaprenyl-diphospho-N-acetylmuramoyl-(N-acetylglucosamine)-L-alanyl-gamma-D-glutamyl-L-lysyl-D-alanyl-D-alanine. MurAc(oyl-L-Ala-D-gamma-Glu-L-Lys-D-Ala-D-Ala)-diphospho-undecaprenol + UDP-N-acetyl-alpha-D-glucosamine <=> Undecaprenyl-diphospho-N-acetylmuramoyl-(N-acetylglucosamine)-L-alanyl-gamma-D-glutamyl-L-lysyl-D-alanyl-D-alanine + UDP (R05662, EC 2.4.1.227). Catalysed by UDP-N-acetylglucosamine--N-acetylmuramyl-(pentapeptide) pyrophosphoryl-undecaprenol N-acetylglucosamine transferase: A35E_00395.
UDP-N-acetylmuramoyl-L-alanyl-D-glutamate => UDP-N-acetylmuramoyl-L-alanyl-gamma-D-glutamyl-meso-2,6-diaminopimelate. ATP + UDP-N-acetylmuramoyl-L-alanyl-D-glutamate + meso-2,6-Diaminoheptanedioate <=> ADP + Orthophosphate + UDP-N-acetylmuramoyl-L-alanyl-gamma-D-glutamyl-meso-2,6-diaminopimelate (R02788, EC 6.3.2.13). Catalysed by UDP-N-acetylmuramoyl-L-alanyl-D-glutamate--2,6-diaminopimelate ligase: A35E_00400.
UDP-N-acetylmuramoyl-L-alanyl-gamma-D-glutamyl-meso-2,6-diaminopimelate + D-Alanyl-D-alanine => UDP-N-acetylmuramoyl-L-alanyl-D-glutamyl-6-carboxy-L-lysyl-D-alanyl-D-alanine. ATP + UDP-N-acetylmuramoyl-L-alanyl-gamma-D-glutamyl-meso-2,6-diaminopimelate + D-Alanyl-D-alanine <=> ADP + Orthophosphate + UDP-N-acetylmuramoyl-L-alanyl-D-glutamyl-6-carboxy-L-lysyl-D-alanyl-D-alanine (R04617, EC 6.3.2.10). Catalysed by UDP-N-acetylmuramoyl-tripeptide--D-alanyl-D-alanine ligase: A35E_00399.
UDP-N-acetylmuramoyl-L-alanyl-D-glutamyl-6-carboxy-L-lysyl-D-alanyl-D-alanine + di-trans,poly-cis-Undecaprenyl phosphate => Undecaprenyl-diphospho-N-acetylmuramoyl-L-alanyl-D-glutamyl-meso-2,6-diaminopimeloyl-D-alanyl-D-alanine. UDP-N-acetylmuramoyl-L-alanyl-D-glutamyl-6-carboxy-L-lysyl-D-alanyl-D-alanine + di-trans,poly-cis-Undecaprenyl phosphate <=> UMP + Undecaprenyl-diphospho-N-acetylmuramoyl-L-alanyl-D-glutamyl-meso-2,6-diaminopimeloyl-D-alanyl-D-alanine (R05630, EC 2.7.8.13). Catalysed by phospho-N-acetylmuramoyl-pentapeptide-transferase: A35E_00398.
Undecaprenyl-diphospho-N-acetylmuramoyl-L-alanyl-D-glutamyl-meso-2,6-diaminopimeloyl-D-alanyl-D-alanine => Undecaprenyl-diphospho-N-acetylmuramoyl-(N-acetylglucosamine)-L-alanyl-D-glutamyl-meso-2,6-diaminopimeloyl-D-alanyl-D-alanine. Undecaprenyl-diphospho-N-acetylmuramoyl-L-alanyl-D-glutamyl-meso-2,6-diaminopimeloyl-D-alanyl-D-alanine + UDP-N-acetyl-alpha-D-glucosamine <=> Undecaprenyl-diphospho-N-acetylmuramoyl-(N-acetylglucosamine)-L-alanyl-D-glutamyl-meso-2,6-diaminopimeloyl-D-alanyl-D-alanine + UDP (R05032, EC 2.4.1.227). Catalysed by UDP-N-acetylglucosamine--N-acetylmuramyl-(pentapeptide) pyrophosphoryl-undecaprenol N-acetylglucosamine transferase: A35E_00395.
UDP-N-acetyl-3-(1-carboxyvinyl)-D-glucosamine => UDP-N-acetylmuramate. UDP-N-acetylmuramate + NADP+ <=> UDP-N-acetyl-3-(1-carboxyvinyl)-D-glucosamine + NADPH + H+ (R03192, EC 1.3.1.98). Catalysed by UDP-N-acetylmuramate dehydrogenase: A35E_00122.
D-Alanine <=> D-Alanyl-D-alanine. ATP + 2 D-Alanine <=> ADP + Orthophosphate + D-Alanyl-D-alanine (R01150, EC 6.3.2.4). Catalysed by D-alanine-D-alanine ligase: A35E_00476.
trans,trans-Farnesyl diphosphate => di-trans,poly-cis-Undecaprenyl diphosphate. trans,trans-Farnesyl diphosphate + 8 Isopentenyl diphosphate <=> di-trans,poly-cis-Undecaprenyl diphosphate + 8 Diphosphate (R06447, EC 2.5.1.31). Catalysed by undecaprenyl diphosphate synthase: A35E_00501.

Other genes on the map:
A35E_00273: penicillin-binding protein 2 [K05515; EC 3.4.16.4]
A35E_00401: cell division protein FtsI/penicillin-binding protein 2 [K03587; EC 3.4.16.4]
